Pathway: Pyrimidine metabolism - Methanothermobacter sp. THM-2
KEGG pathway metj00240
Organism: Methanothermobacter sp. THM-2 (Prokaryotes > Archaea > Methanobacteriota > Methanothermobacter)
Projected from a reference pathway through KEGG orthologs, so not all of it need apply to this organism.
Only part of this genome's gene assignments is listed here.
Class: Metabolism > Nucleotide metabolism

## De novo pyrimidine biosynthesis, glutamine (+ PRPP) => UMP (module M00051, complete in this genome)
1) L-Glutamine => Carbamoyl phosphate. 2 ATP + L-Glutamine + HCO3- + H2O <=> 2 ADP + Orthophosphate + L-Glutamate + Carbamoyl phosphate (R00575, EC 6.3.5.5). Catalysed by carbamoyl-phosphate synthase large subunit: carB (FZP68_04055); carbamoyl-phosphate synthase small subunit: carA (FZP68_04050).
2) Carbamoyl phosphate => N-Carbamoyl-L-aspartate. Carbamoyl phosphate + L-Aspartate <=> Orthophosphate + N-Carbamoyl-L-aspartate (R01397, EC 2.1.3.2). Catalysed by aspartate carbamoyltransferase catalytic subunit: pyrB (FZP68_01950); aspartate carbamoyltransferase regulatory subunit: pyrI (FZP68_00380).
3) N-Carbamoyl-L-aspartate <=> (S)-Dihydroorotate. (S)-Dihydroorotate + H2O <=> N-Carbamoyl-L-aspartate (R01993, EC 3.5.2.3). Catalysed by dihydroorotase: FZP68_03405.
4) (S)-Dihydroorotate <=> Orotate. (S)-Dihydroorotate + NAD+ <=> Orotate + H+ + NADH (R01869, EC 1.3.1.14). Catalysed by dihydroorotate dehydrogenase electron transfer subunit: FZP68_02945; dihydroorotate dehydrogenase (NAD+) catalytic subunit: FZP68_02940.
5) Orotate + 5-Phospho-alpha-D-ribose 1-diphosphate <=> Orotidine 5'-phosphate. Orotidine 5'-phosphate + Diphosphate <=> Orotate + 5-Phospho-alpha-D-ribose 1-diphosphate (R01870, EC 2.4.2.10). Catalysed by orotate phosphoribosyltransferase: FZP68_06855.
6) Orotidine 5'-phosphate => UMP. Orotidine 5'-phosphate <=> UMP + CO2 (R00965, EC 4.1.1.23). Catalysed by orotidine-5'-phosphate decarboxylase: pyrF (FZP68_07600).

## Pyrimidine ribonucleotide biosynthesis, UMP => UDP/UTP,CDP/CTP (module M00052, complete in this genome)
1) UMP <=> UDP. ATP + UMP <=> ADP + UDP (R00158, EC 2.7.4.22). Catalysed by uridylate kinase: pyrH (FZP68_00245).
2) UDP <=> UTP. ATP + UDP <=> ADP + UTP (R00156, EC 2.7.4.6). Catalysed by nucleoside-diphosphate kinase: FZP68_08235.
3) UTP => CTP. ATP + UTP + Ammonia <=> ADP + Orthophosphate + CTP (R00571, EC 6.3.4.2). Catalysed by CTP synthase: pyrG (FZP68_08885). Alternatively: ATP + UTP + L-Glutamine + H2O <=> ADP + Orthophosphate + CTP + L-Glutamate (R00573, EC 6.3.4.2). Catalysed by CTP synthase: pyrG.
4) CTP <=> CDP. ATP + CDP <=> ADP + CTP (R00570, EC 2.7.4.6). Catalysed by nucleoside-diphosphate kinase: FZP68_08235.

## Pyrimidine deoxyribonucleotide biosynthesis, UDP => dTTP (module M00938, partly present)
1) UDP => dUDP. dUDP + Thioredoxin disulfide + H2O <=> Thioredoxin + UDP (R02018, EC 1.17.4.1). Catalysed by ribonucleoside-diphosphate reductase alpha chain: FZP68_05320.
2) dUDP <=> dUTP. ATP + dUDP <=> ADP + dUTP (R02331, EC 2.7.4.6). Catalysed by nucleoside-diphosphate kinase: FZP68_08235.
3) dUTP => dUMP. dUTP + H2O <=> dUMP + Diphosphate (R02100, EC 3.6.1.23). Catalysed by dUTP diphosphatase: FZP68_05660.
4) dUMP => dTMP. dUMP + 5,10-Methylenetetrahydrofolate <=> Dihydrofolate + dTMP (R02101, EC 2.1.1.45). Catalysed by thymidylate synthase: FZP68_00755.
5) dTMP => dTDP. ATP + dTMP <=> ADP + dTDP (R02094, EC 2.7.4.9). Catalysed by dTMP kinase: FZP68_03535, tmk (FZP68_06425).
6) dTDP <=> dTTP. ATP + dTDP <=> ADP + dTTP (R02093, EC 2.7.4.6). Catalysed by nucleoside-diphosphate kinase: FZP68_08235.

## Deoxyribonucleotide biosynthesis, ADP/GDP/CDP/UDP => dATP/dGTP/dCTP/dUTP (module M00053, partly present)
1) ADP => dADP. dADP + Thioredoxin disulfide + H2O <=> Thioredoxin + ADP (R02017, EC 1.17.4.1). Catalysed by ribonucleoside-diphosphate reductase alpha chain: FZP68_05320.
2) dADP => dATP. ATP + dADP <=> ADP + dATP (R01137, EC 2.7.4.6). Catalysed by nucleoside-diphosphate kinase: FZP68_08235.
3) New starting compound: GDP => dGDP. dGDP + Thioredoxin disulfide + H2O <=> GDP + Thioredoxin (R02019, EC 1.17.4.1). Catalysed by ribonucleoside-diphosphate reductase alpha chain: FZP68_05320.
4) dGDP => dGTP. ATP + dGDP <=> ADP + dGTP (R01857, EC 2.7.4.6). Catalysed by nucleoside-diphosphate kinase: FZP68_08235.
5) New starting compound: CDP => dCDP. dCDP + Thioredoxin disulfide + H2O <=> Thioredoxin + CDP (R02024, EC 1.17.4.1). Catalysed by ribonucleoside-diphosphate reductase alpha chain: FZP68_05320.
6) dCDP <=> dCTP. ATP + dCDP <=> ADP + dCTP (R02326, EC 2.7.4.6). Catalysed by nucleoside-diphosphate kinase: FZP68_08235.
7) New starting compound: UDP => dUDP. Reaction R02018 (FZP68_05320), as in step 1 of module M00938.
8) dUDP <=> dUTP. Reaction R02331 (FZP68_08235), as in step 2 of module M00938.

## Further reactions
Uracil => UMP. UMP + Diphosphate <=> Uracil + 5-Phospho-alpha-D-ribose 1-diphosphate (R00966, EC 2.4.2.9). Catalysed by uracil phosphoribosyltransferase: upp (FZP68_03470).
UMP => Uridine. UMP + H2O <=> Uridine + Orthophosphate (R00963, EC 3.1.3.5). Catalysed by 5'/3'-nucleotidase: surE (FZP68_01850).
dUMP => dUDP. ATP + dUMP <=> ADP + dUDP (R02098, EC 2.7.4.9). Catalysed by dTMP kinase: FZP68_03535, tmk.
dUMP => Deoxyuridine. dUMP + H2O <=> Deoxyuridine + Orthophosphate (R02102, EC 3.1.3.5). Catalysed by 5'/3'-nucleotidase: surE.
dTMP => Thymidine. dTMP + H2O <=> Thymidine + Orthophosphate (R01569, EC 3.1.3.5). Catalysed by 5'/3'-nucleotidase: surE.
UTP => dUTP. UTP + Formate <=> dUTP + CO2 + H2O (R11635, EC 1.1.98.6). Catalysed by ribonucleoside-triphosphate reductase (formate): nrdD (FZP68_01360).
Cytidine => CMP. ATP + Cytidine <=> ADP + CMP (R00513, EC 2.7.1.213). Catalysed by nucleoside kinase: FZP68_05355.
CMP => Cytidine. CMP + H2O <=> Cytidine + Orthophosphate (R00511, EC 3.1.3.5). Catalysed by 5'/3'-nucleotidase: surE.
CMP <=> CDP. ATP + CMP <=> ADP + CDP (R00512, EC 2.7.4.25). Catalysed by CMP/dCMP kinase: FZP68_07305.
dCMP => Deoxycytidine. dCMP + H2O <=> Deoxycytidine + Orthophosphate (R01664, EC 3.1.3.5). Catalysed by 5'/3'-nucleotidase: surE.
dCMP <=> dCDP. ATP + dCMP <=> ADP + dCDP (R01665, EC 2.7.4.25). Catalysed by CMP/dCMP kinase: FZP68_07305.
2'-Deoxy-5-hydroxymethylcytidine-5'-diphosphate => 2'-Deoxy-5-hydroxymethylcytidine-5'-triphosphate. 2'-Deoxy-5-hydroxymethylcytidine-5'-diphosphate + ATP <=> 2'-Deoxy-5-hydroxymethylcytidine-5'-triphosphate + ADP (R00139, EC 2.7.4.6). Catalysed by nucleoside-diphosphate kinase: FZP68_08235.
dCTP => dUTP. dCTP + H2O <=> dUTP + Ammonia (R02325, EC 3.5.4.13). Catalysed by dCTP deaminase: FZP68_06790.
CTP => dCTP. CTP + Formate <=> dCTP + CO2 + H2O (R11636, EC 1.1.98.6). Catalysed by ribonucleoside-triphosphate reductase (formate): nrdD.
3'-UMP => Uridine. 3'-UMP + H2O <=> Uridine + Orthophosphate (R01877, EC 3.1.3.6). Catalysed by 5'/3'-nucleotidase: surE.
3'-CMP => Cytidine. 3'-CMP + H2O <=> Cytidine + Orthophosphate (R02370, EC 3.1.3.6). Catalysed by 5'/3'-nucleotidase: surE.

## Modules complete in this genome
De novo pyrimidine biosynthesis, glutamine (+ PRPP) => UMP (M00051)
Pyrimidine ribonucleotide biosynthesis, UMP => UDP/UTP,CDP/CTP (M00052)
